Pentose phosphate pathway in an organism or community that the file does not name
Subsystem of E. coli iJR904 (bioasp/meneco-pp), a genome-scale metabolic model of an organism or community that the file does not name. It holds 12 reactions.
The model file names no subsystems; reactions are grouped by the subsystem or pathway that their identifiers have in BiGG, VMH, KEGG or MetaCyc, so a group may be only a fragment of its pathway.

1. Glucose 6-phosphate dehydrogenase (G6PDH2r), EC 1.1.1.363, 1.1.1.49
   D-Glucose 6-phosphate + NADP+ <-> H+ + NADPH + 6-phospho-D-glucono-1,5-lactone  (cytosol)

2. 6-phosphogluconolactonase (PGL), EC 3.1.1.31
   6-phospho-D-glucono-1,5-lactone + H2O -> H+ + 6-Phospho-D-gluconate  (cytosol)

3. 6-phosphogluconate dehydratase (EDD), EC 4.2.1.12
   6-Phospho-D-gluconate -> 2-Dehydro-3-deoxy-D-gluconate 6-phosphate + H2O  (cytosol)

4. 2-dehydro-3-deoxy-phosphogluconate aldolase (EDA), EC 4.1.2.14, 4.1.2.55
   2-Dehydro-3-deoxy-D-gluconate 6-phosphate -> Pyruvate + Glyceraldehyde 3-phosphate  (cytosol)

5. Transaldolase (TALA), EC 2.2.1.2
   Glyceraldehyde 3-phosphate + Sedoheptulose 7-phosphate <-> D-Fructose 6-phosphate + D-Erythrose 4-phosphate  (cytosol)

6. Sedoheptulose 1,7-bisphosphate D-glyceraldehyde-3-phosphate-lyase (FBA3), EC 4.1.2, 4.1.2.13
   Sedoheptulose 1,7-bisphosphate <-> D-Erythrose 4-phosphate + Dihydroxyacetone phosphate  (cytosol)

7. Transketolase (TKT2), EC 2.2.1.1
   D-Erythrose 4-phosphate + xu5p-D <-> D-Fructose 6-phosphate + Glyceraldehyde 3-phosphate  (cytosol)

8. Transketolase (TKT1), EC 2.2.1.1
   Alpha-D-Ribose 5-phosphate + xu5p-D <-> Sedoheptulose 7-phosphate + Glyceraldehyde 3-phosphate  (cytosol)

9. Phosphofructokinase (s7p) (PFK_3), EC 2.7.1, 2.7.1.11
   ATP C10H12N5O13P3 + Sedoheptulose 7-phosphate -> ADP C10H12N5O10P2 + H+ + Sedoheptulose 1,7-bisphosphate  (cytosol)

10. Phosphogluconate dehydrogenase (GND), EC 1.1.1.351, 1.1.1.44
   6-Phospho-D-gluconate + NADP+ -> CO2 + NADPH + ru5p-D  (cytosol)

11. Ribulose 5-phosphate 3-epimerase (RPE), EC 5.1.3.1
   ru5p-D <-> xu5p-D  (cytosol)

12. Ribose-5-phosphate isomerase (RPI), EC 5.3.1.6
   Alpha-D-Ribose 5-phosphate <-> ru5p-D  (cytosol)